EC_HMR_wBiomass (SysBioChalmers/EnzymeConstrained_humanModels): Transport (part 92 of 102)
Organism: Homo sapiens
22879 reactions.
The model file names no subsystems; reactions are grouped by the subsystem or pathway that their identifiers have in BiGG, VMH, KEGG or MetaCyc, so a group may be only a fragment of its pathway.

20766. (reversible) (No14) (HMR_1119_REVNo14)
   2.89352e-08 prot_Q03013 [peroxisome] + pmet_HMR_1119_REV [cytosol] → 12-keto-LTB4 [cytosol] + GSH [cytosol]

20767. (reversible) (No15) (HMR_1119_REVNo15)
   2.89352e-08 prot_O15217 [peroxisome] + pmet_HMR_1119_REV [cytosol] → 12-keto-LTB4 [cytosol] + GSH [cytosol]

20768. (reversible) (No16) (HMR_1119_REVNo16)
   2.89352e-08 prot_Q16772 [peroxisome] + pmet_HMR_1119_REV [cytosol] → 12-keto-LTB4 [cytosol] + GSH [cytosol]

20769. (reversible) (No17) (HMR_1119_REVNo17)
   2.89352e-08 prot_Q7RTV2 [peroxisome] + pmet_HMR_1119_REV [cytosol] → 12-keto-LTB4 [cytosol] + GSH [cytosol]

20770. (reversible) (No18) (HMR_1119_REVNo18)
   2.89352e-08 prot_Q9Y2Q3 [peroxisome] + pmet_HMR_1119_REV [cytosol] → 12-keto-LTB4 [cytosol] + GSH [cytosol]

20771. (reversible) (No19) (HMR_1119_REVNo19)
   2.89352e-08 prot_P28161 [peroxisome] + pmet_HMR_1119_REV [cytosol] → 12-keto-LTB4 [cytosol] + GSH [cytosol]

20772. (reversible) (No20) (HMR_1119_REVNo20)
   2.89352e-08 prot_P08263 [peroxisome] + pmet_HMR_1119_REV [cytosol] → 12-keto-LTB4 [cytosol] + GSH [cytosol]

20773. (reversible) (No21) (HMR_1119_REVNo21)
   2.89352e-08 prot_P09210 [peroxisome] + pmet_HMR_1119_REV [cytosol] → 12-keto-LTB4 [cytosol] + GSH [cytosol]

20774. (reversible) (No1) (HMR_1120_REVNo1)
   2.89352e-08 prot_P10620 [peroxisome] + pmet_HMR_1120_REV [mitochondria] → 12-keto-LTB4 [mitochondria] + GSH [mitochondria]

20775. (reversible) (No2) (HMR_1120_REVNo2)
   0.000479837 prot_Q9H4Y5 [peroxisome] + pmet_HMR_1120_REV [mitochondria] → 12-keto-LTB4 [mitochondria] + GSH [mitochondria]

20776. (reversible) (No3) (HMR_1120_REVNo3)
   2.89352e-08 prot_P09211 [peroxisome] + pmet_HMR_1120_REV [mitochondria] → 12-keto-LTB4 [mitochondria] + GSH [mitochondria]

20777. (reversible) (No4) (HMR_1120_REVNo4)
   2.89352e-08 prot_Q99735 [peroxisome] + pmet_HMR_1120_REV [mitochondria] → 12-keto-LTB4 [mitochondria] + GSH [mitochondria]

20778. (reversible) (No5) (HMR_1120_REVNo5)
   2.89352e-08 prot_P0CG30 [peroxisome] + pmet_HMR_1120_REV [mitochondria] → 12-keto-LTB4 [mitochondria] + GSH [mitochondria]

20779. (reversible) (No6) (HMR_1120_REVNo6)
   2.89352e-08 prot_O43708 [peroxisome] + pmet_HMR_1120_REV [mitochondria] → 12-keto-LTB4 [mitochondria] + GSH [mitochondria]

20780. (reversible) (No7) (HMR_1120_REVNo7)
   2.89352e-08 prot_P09488 [peroxisome] + pmet_HMR_1120_REV [mitochondria] → 12-keto-LTB4 [mitochondria] + GSH [mitochondria]

20781. (reversible) (No8) (HMR_1120_REVNo8)
   2.89352e-08 prot_P46439 [peroxisome] + pmet_HMR_1120_REV [mitochondria] → 12-keto-LTB4 [mitochondria] + GSH [mitochondria]

20782. (reversible) (No9) (HMR_1120_REVNo9)
   2.89352e-08 prot_P21266 [peroxisome] + pmet_HMR_1120_REV [mitochondria] → 12-keto-LTB4 [mitochondria] + GSH [mitochondria]

20783. (reversible) (No10) (HMR_1120_REVNo10)
   2.89352e-08 prot_O14880 [peroxisome] + pmet_HMR_1120_REV [mitochondria] → 12-keto-LTB4 [mitochondria] + GSH [mitochondria]

20784. (reversible) (No11) (HMR_1120_REVNo11)
   3.7037e-06 prot_O14684 [peroxisome] + pmet_HMR_1120_REV [mitochondria] → 12-keto-LTB4 [mitochondria] + GSH [mitochondria]

20785. (reversible) (No12) (HMR_1120_REVNo12)
   0.000479837 prot_P78417 [peroxisome] + pmet_HMR_1120_REV [mitochondria] → 12-keto-LTB4 [mitochondria] + GSH [mitochondria]

20786. (reversible) (No13) (HMR_1120_REVNo13)
   2.89352e-08 prot_O60760 [peroxisome] + pmet_HMR_1120_REV [mitochondria] → 12-keto-LTB4 [mitochondria] + GSH [mitochondria]

20787. (reversible) (No14) (HMR_1120_REVNo14)
   2.89352e-08 prot_Q03013 [peroxisome] + pmet_HMR_1120_REV [mitochondria] → 12-keto-LTB4 [mitochondria] + GSH [mitochondria]

20788. (reversible) (No15) (HMR_1120_REVNo15)
   2.89352e-08 prot_O15217 [peroxisome] + pmet_HMR_1120_REV [mitochondria] → 12-keto-LTB4 [mitochondria] + GSH [mitochondria]

20789. (reversible) (No16) (HMR_1120_REVNo16)
   2.89352e-08 prot_Q16772 [peroxisome] + pmet_HMR_1120_REV [mitochondria] → 12-keto-LTB4 [mitochondria] + GSH [mitochondria]

20790. (reversible) (No17) (HMR_1120_REVNo17)
   2.89352e-08 prot_Q7RTV2 [peroxisome] + pmet_HMR_1120_REV [mitochondria] → 12-keto-LTB4 [mitochondria] + GSH [mitochondria]

20791. (reversible) (No18) (HMR_1120_REVNo18)
   2.89352e-08 prot_Q9Y2Q3 [peroxisome] + pmet_HMR_1120_REV [mitochondria] → 12-keto-LTB4 [mitochondria] + GSH [mitochondria]

20792. (reversible) (No19) (HMR_1120_REVNo19)
   2.89352e-08 prot_P28161 [peroxisome] + pmet_HMR_1120_REV [mitochondria] → 12-keto-LTB4 [mitochondria] + GSH [mitochondria]

20793. (reversible) (No20) (HMR_1120_REVNo20)
   2.89352e-08 prot_P08263 [peroxisome] + pmet_HMR_1120_REV [mitochondria] → 12-keto-LTB4 [mitochondria] + GSH [mitochondria]

20794. (reversible) (No21) (HMR_1120_REVNo21)
   2.89352e-08 prot_P09210 [peroxisome] + pmet_HMR_1120_REV [mitochondria] → 12-keto-LTB4 [mitochondria] + GSH [mitochondria]

20795. (reversible) (No1) (HMR_1121_REVNo1)
   2.89352e-08 prot_P10620 [peroxisome] + pmet_HMR_1121_REV [endoplasmic reticulum] → 12-keto-LTB4 [endoplasmic reticulum] + GSH [endoplasmic reticulum]

20796. (reversible) (No2) (HMR_1121_REVNo2)
   0.000479837 prot_Q9H4Y5 [peroxisome] + pmet_HMR_1121_REV [endoplasmic reticulum] → 12-keto-LTB4 [endoplasmic reticulum] + GSH [endoplasmic reticulum]

20797. (reversible) (No3) (HMR_1121_REVNo3)
   2.89352e-08 prot_P09211 [peroxisome] + pmet_HMR_1121_REV [endoplasmic reticulum] → 12-keto-LTB4 [endoplasmic reticulum] + GSH [endoplasmic reticulum]

20798. (reversible) (No4) (HMR_1121_REVNo4)
   2.89352e-08 prot_Q99735 [peroxisome] + pmet_HMR_1121_REV [endoplasmic reticulum] → 12-keto-LTB4 [endoplasmic reticulum] + GSH [endoplasmic reticulum]

20799. (reversible) (No5) (HMR_1121_REVNo5)
   2.89352e-08 prot_P0CG30 [peroxisome] + pmet_HMR_1121_REV [endoplasmic reticulum] → 12-keto-LTB4 [endoplasmic reticulum] + GSH [endoplasmic reticulum]

20800. (reversible) (No6) (HMR_1121_REVNo6)
   2.89352e-08 prot_O43708 [peroxisome] + pmet_HMR_1121_REV [endoplasmic reticulum] → 12-keto-LTB4 [endoplasmic reticulum] + GSH [endoplasmic reticulum]

20801. (reversible) (No7) (HMR_1121_REVNo7)
   2.89352e-08 prot_P09488 [peroxisome] + pmet_HMR_1121_REV [endoplasmic reticulum] → 12-keto-LTB4 [endoplasmic reticulum] + GSH [endoplasmic reticulum]

20802. (reversible) (No8) (HMR_1121_REVNo8)
   2.89352e-08 prot_P46439 [peroxisome] + pmet_HMR_1121_REV [endoplasmic reticulum] → 12-keto-LTB4 [endoplasmic reticulum] + GSH [endoplasmic reticulum]

20803. (reversible) (No9) (HMR_1121_REVNo9)
   2.89352e-08 prot_P21266 [peroxisome] + pmet_HMR_1121_REV [endoplasmic reticulum] → 12-keto-LTB4 [endoplasmic reticulum] + GSH [endoplasmic reticulum]

20804. (reversible) (No10) (HMR_1121_REVNo10)
   2.89352e-08 prot_O14880 [peroxisome] + pmet_HMR_1121_REV [endoplasmic reticulum] → 12-keto-LTB4 [endoplasmic reticulum] + GSH [endoplasmic reticulum]

20805. (reversible) (No11) (HMR_1121_REVNo11)
   3.7037e-06 prot_O14684 [peroxisome] + pmet_HMR_1121_REV [endoplasmic reticulum] → 12-keto-LTB4 [endoplasmic reticulum] + GSH [endoplasmic reticulum]

20806. (reversible) (No12) (HMR_1121_REVNo12)
   0.000479837 prot_P78417 [peroxisome] + pmet_HMR_1121_REV [endoplasmic reticulum] → 12-keto-LTB4 [endoplasmic reticulum] + GSH [endoplasmic reticulum]

20807. (reversible) (No13) (HMR_1121_REVNo13)
   2.89352e-08 prot_O60760 [peroxisome] + pmet_HMR_1121_REV [endoplasmic reticulum] → 12-keto-LTB4 [endoplasmic reticulum] + GSH [endoplasmic reticulum]

20808. (reversible) (No14) (HMR_1121_REVNo14)
   2.89352e-08 prot_Q03013 [peroxisome] + pmet_HMR_1121_REV [endoplasmic reticulum] → 12-keto-LTB4 [endoplasmic reticulum] + GSH [endoplasmic reticulum]

20809. (reversible) (No15) (HMR_1121_REVNo15)
   2.89352e-08 prot_O15217 [peroxisome] + pmet_HMR_1121_REV [endoplasmic reticulum] → 12-keto-LTB4 [endoplasmic reticulum] + GSH [endoplasmic reticulum]

20810. (reversible) (No16) (HMR_1121_REVNo16)
   2.89352e-08 prot_Q16772 [peroxisome] + pmet_HMR_1121_REV [endoplasmic reticulum] → 12-keto-LTB4 [endoplasmic reticulum] + GSH [endoplasmic reticulum]

20811. (reversible) (No17) (HMR_1121_REVNo17)
   2.89352e-08 prot_Q7RTV2 [peroxisome] + pmet_HMR_1121_REV [endoplasmic reticulum] → 12-keto-LTB4 [endoplasmic reticulum] + GSH [endoplasmic reticulum]

20812. (reversible) (No18) (HMR_1121_REVNo18)
   2.89352e-08 prot_Q9Y2Q3 [peroxisome] + pmet_HMR_1121_REV [endoplasmic reticulum] → 12-keto-LTB4 [endoplasmic reticulum] + GSH [endoplasmic reticulum]

20813. (reversible) (No19) (HMR_1121_REVNo19)
   2.89352e-08 prot_P28161 [peroxisome] + pmet_HMR_1121_REV [endoplasmic reticulum] → 12-keto-LTB4 [endoplasmic reticulum] + GSH [endoplasmic reticulum]

20814. (reversible) (No20) (HMR_1121_REVNo20)
   2.89352e-08 prot_P08263 [peroxisome] + pmet_HMR_1121_REV [endoplasmic reticulum] → 12-keto-LTB4 [endoplasmic reticulum] + GSH [endoplasmic reticulum]

20815. (reversible) (No21) (HMR_1121_REVNo21)
   2.89352e-08 prot_P09210 [peroxisome] + pmet_HMR_1121_REV [endoplasmic reticulum] → 12-keto-LTB4 [endoplasmic reticulum] + GSH [endoplasmic reticulum]

20816. (reversible) (No1) (HMR_1123_REVNo1)
   1.55183e-06 prot_Q9BTZ2 [peroxisome] + pmet_HMR_1123_REV [cytosol] → 10,11-dihydro-12R-hydroxy-LTC4 [cytosol] + NADP+ [cytosol]

20817. (reversible) (No2) (HMR_1123_REVNo2)
   0.0059274 prot_P16152 [peroxisome] + pmet_HMR_1123_REV [cytosol] → 10,11-dihydro-12R-hydroxy-LTC4 [cytosol] + NADP+ [cytosol]

20818. (reversible) (No3) (HMR_1123_REVNo3)
   1.55183e-06 prot_O75828 [peroxisome] + pmet_HMR_1123_REV [cytosol] → 10,11-dihydro-12R-hydroxy-LTC4 [cytosol] + NADP+ [cytosol]

20819. (reversible) (No1) (HMR_1124_REVNo1)
   1.55183e-06 prot_Q9BTZ2 [peroxisome] + pmet_HMR_1124_REV [mitochondria] → 10,11-dihydro-12R-hydroxy-LTC4 [mitochondria] + NADP+ [mitochondria]

20820. (reversible) (No2) (HMR_1124_REVNo2)
   0.0059274 prot_P16152 [peroxisome] + pmet_HMR_1124_REV [mitochondria] → 10,11-dihydro-12R-hydroxy-LTC4 [mitochondria] + NADP+ [mitochondria]

20821. (reversible) (No3) (HMR_1124_REVNo3)
   1.55183e-06 prot_O75828 [peroxisome] + pmet_HMR_1124_REV [mitochondria] → 10,11-dihydro-12R-hydroxy-LTC4 [mitochondria] + NADP+ [mitochondria]

20822. (reversible) (No1) (HMR_1129_REVNo1)
   0.00406108 prot_Q8IWW8 [peroxisome] + pmet_HMR_1129_REV [cytosol] → 20-OH-LTB4 [cytosol] + NAD+ [cytosol]

20823. (reversible) (No2) (HMR_1129_REVNo2)
   7.30994e-05 prot_P28332 [peroxisome] + pmet_HMR_1129_REV [cytosol] → 20-OH-LTB4 [cytosol] + NAD+ [cytosol]

20824. (reversible) (No3) (HMR_1129_REVNo3)
   7.30994e-05 prot_P07327 [peroxisome] + pmet_HMR_1129_REV [cytosol] → 20-OH-LTB4 [cytosol] + NAD+ [cytosol]

20825. (reversible) (No4) (HMR_1129_REVNo4)
   7.30994e-05 prot_P40394 [peroxisome] + pmet_HMR_1129_REV [cytosol] → 20-OH-LTB4 [cytosol] + NAD+ [cytosol]

20826. (reversible) (No5) (HMR_1129_REVNo5)
   7.30994e-05 prot_P00325 [peroxisome] + pmet_HMR_1129_REV [cytosol] → 20-OH-LTB4 [cytosol] + NAD+ [cytosol]

20827. (reversible) (No6) (HMR_1129_REVNo6)
   8.05153e-06 prot_P11766 [peroxisome] + pmet_HMR_1129_REV [cytosol] → 20-OH-LTB4 [cytosol] + NAD+ [cytosol]

20828. (reversible) (No7) (HMR_1129_REVNo7)
   7.30994e-05 prot_P08319 [peroxisome] + pmet_HMR_1129_REV [cytosol] → 20-OH-LTB4 [cytosol] + NAD+ [cytosol]

20829. (reversible) (No8) (HMR_1129_REVNo8)
   7.30994e-05 prot_P00326 [peroxisome] + pmet_HMR_1129_REV [cytosol] → 20-OH-LTB4 [cytosol] + NAD+ [cytosol]

20830. (reversible) (No1) (HMR_1130_REVNo1)
   0.00406108 prot_Q8IWW8 [peroxisome] + pmet_HMR_1130_REV [mitochondria] → 20-OH-LTB4 [mitochondria] + NAD+ [mitochondria]

20831. (reversible) (No2) (HMR_1130_REVNo2)
   7.30994e-05 prot_P28332 [peroxisome] + pmet_HMR_1130_REV [mitochondria] → 20-OH-LTB4 [mitochondria] + NAD+ [mitochondria]

20832. (reversible) (No3) (HMR_1130_REVNo3)
   7.30994e-05 prot_P07327 [peroxisome] + pmet_HMR_1130_REV [mitochondria] → 20-OH-LTB4 [mitochondria] + NAD+ [mitochondria]

20833. (reversible) (No4) (HMR_1130_REVNo4)
   7.30994e-05 prot_P40394 [peroxisome] + pmet_HMR_1130_REV [mitochondria] → 20-OH-LTB4 [mitochondria] + NAD+ [mitochondria]

20834. (reversible) (No5) (HMR_1130_REVNo5)
   7.30994e-05 prot_P00325 [peroxisome] + pmet_HMR_1130_REV [mitochondria] → 20-OH-LTB4 [mitochondria] + NAD+ [mitochondria]

20835. (reversible) (No6) (HMR_1130_REVNo6)
   8.05153e-06 prot_P11766 [peroxisome] + pmet_HMR_1130_REV [mitochondria] → 20-OH-LTB4 [mitochondria] + NAD+ [mitochondria]

20836. (reversible) (No7) (HMR_1130_REVNo7)
   7.30994e-05 prot_P08319 [peroxisome] + pmet_HMR_1130_REV [mitochondria] → 20-OH-LTB4 [mitochondria] + NAD+ [mitochondria]

20837. (reversible) (No8) (HMR_1130_REVNo8)
   7.30994e-05 prot_P00326 [peroxisome] + pmet_HMR_1130_REV [mitochondria] → 20-OH-LTB4 [mitochondria] + NAD+ [mitochondria]

20838. (reversible) (No1) (HMR_1131_REVNo1)
   0.00406108 prot_Q8IWW8 [peroxisome] + pmet_HMR_1131_REV [endoplasmic reticulum] → 20-OH-LTB4 [endoplasmic reticulum] + NAD+ [endoplasmic reticulum]

20839. (reversible) (No2) (HMR_1131_REVNo2)
   7.30994e-05 prot_P28332 [peroxisome] + pmet_HMR_1131_REV [endoplasmic reticulum] → 20-OH-LTB4 [endoplasmic reticulum] + NAD+ [endoplasmic reticulum]

20840. (reversible) (No3) (HMR_1131_REVNo3)
   7.30994e-05 prot_P07327 [peroxisome] + pmet_HMR_1131_REV [endoplasmic reticulum] → 20-OH-LTB4 [endoplasmic reticulum] + NAD+ [endoplasmic reticulum]

20841. (reversible) (No4) (HMR_1131_REVNo4)
   7.30994e-05 prot_P40394 [peroxisome] + pmet_HMR_1131_REV [endoplasmic reticulum] → 20-OH-LTB4 [endoplasmic reticulum] + NAD+ [endoplasmic reticulum]

20842. (reversible) (No5) (HMR_1131_REVNo5)
   7.30994e-05 prot_P00325 [peroxisome] + pmet_HMR_1131_REV [endoplasmic reticulum] → 20-OH-LTB4 [endoplasmic reticulum] + NAD+ [endoplasmic reticulum]

20843. (reversible) (No6) (HMR_1131_REVNo6)
   8.05153e-06 prot_P11766 [peroxisome] + pmet_HMR_1131_REV [endoplasmic reticulum] → 20-OH-LTB4 [endoplasmic reticulum] + NAD+ [endoplasmic reticulum]

20844. (reversible) (No7) (HMR_1131_REVNo7)
   7.30994e-05 prot_P08319 [peroxisome] + pmet_HMR_1131_REV [endoplasmic reticulum] → 20-OH-LTB4 [endoplasmic reticulum] + NAD+ [endoplasmic reticulum]

20845. (reversible) (No8) (HMR_1131_REVNo8)
   7.30994e-05 prot_P00326 [peroxisome] + pmet_HMR_1131_REV [endoplasmic reticulum] → 20-OH-LTB4 [endoplasmic reticulum] + NAD+ [endoplasmic reticulum]

20846. (reversible) (No1) (HMR_1132_REVNo1)
   7.93651e-05 prot_P51648 [peroxisome] + pmet_HMR_1132_REV [cytosol] → 20-COOH-LTB4 [cytosol] + H+ [cytosol] + NADH [cytosol]

20847. (reversible) (No2) (HMR_1132_REVNo2)
   7.93651e-05 prot_P05091 [peroxisome] + pmet_HMR_1132_REV [cytosol] → 20-COOH-LTB4 [cytosol] + H+ [cytosol] + NADH [cytosol]

20848. (reversible) (No3) (HMR_1132_REVNo3)
   7.93651e-05 prot_P30837 [peroxisome] + pmet_HMR_1132_REV [cytosol] → 20-COOH-LTB4 [cytosol] + H+ [cytosol] + NADH [cytosol]

20849. (reversible) (No4) (HMR_1132_REVNo4)
   3.6075e-05 prot_P49189 [peroxisome] + pmet_HMR_1132_REV [cytosol] → 20-COOH-LTB4 [cytosol] + H+ [cytosol] + NADH [cytosol]

20850. (reversible) (No5) (HMR_1132_REVNo5)
   1.06428e-06 prot_P49419 [peroxisome] + pmet_HMR_1132_REV [cytosol] → 20-COOH-LTB4 [cytosol] + H+ [cytosol] + NADH [cytosol]

20851. (reversible) (No1) (HMR_1133_REVNo1)
   7.93651e-05 prot_P51648 [peroxisome] + pmet_HMR_1133_REV [mitochondria] → 20-COOH-LTB4 [mitochondria] + H+ [mitochondria] + NADH [mitochondria]

20852. (reversible) (No2) (HMR_1133_REVNo2)
   7.93651e-05 prot_P05091 [peroxisome] + pmet_HMR_1133_REV [mitochondria] → 20-COOH-LTB4 [mitochondria] + H+ [mitochondria] + NADH [mitochondria]

20853. (reversible) (No3) (HMR_1133_REVNo3)
   7.93651e-05 prot_P30837 [peroxisome] + pmet_HMR_1133_REV [mitochondria] → 20-COOH-LTB4 [mitochondria] + H+ [mitochondria] + NADH [mitochondria]

20854. (reversible) (No4) (HMR_1133_REVNo4)
   3.6075e-05 prot_P49189 [peroxisome] + pmet_HMR_1133_REV [mitochondria] → 20-COOH-LTB4 [mitochondria] + H+ [mitochondria] + NADH [mitochondria]

20855. (reversible) (No5) (HMR_1133_REVNo5)
   1.06428e-06 prot_P49419 [peroxisome] + pmet_HMR_1133_REV [mitochondria] → 20-COOH-LTB4 [mitochondria] + H+ [mitochondria] + NADH [mitochondria]

20856. (reversible) (No1) (HMR_1134_REVNo1)
   7.93651e-05 prot_P51648 [peroxisome] + pmet_HMR_1134_REV [endoplasmic reticulum] → 20-COOH-LTB4 [endoplasmic reticulum] + H+ [endoplasmic reticulum] + NADH [endoplasmic reticulum]

20857. (reversible) (No2) (HMR_1134_REVNo2)
   7.93651e-05 prot_P05091 [peroxisome] + pmet_HMR_1134_REV [endoplasmic reticulum] → 20-COOH-LTB4 [endoplasmic reticulum] + H+ [endoplasmic reticulum] + NADH [endoplasmic reticulum]

20858. (reversible) (No3) (HMR_1134_REVNo3)
   7.93651e-05 prot_P30837 [peroxisome] + pmet_HMR_1134_REV [endoplasmic reticulum] → 20-COOH-LTB4 [endoplasmic reticulum] + H+ [endoplasmic reticulum] + NADH [endoplasmic reticulum]

20859. (reversible) (No4) (HMR_1134_REVNo4)
   3.6075e-05 prot_P49189 [peroxisome] + pmet_HMR_1134_REV [endoplasmic reticulum] → 20-COOH-LTB4 [endoplasmic reticulum] + H+ [endoplasmic reticulum] + NADH [endoplasmic reticulum]

20860. (reversible) (No5) (HMR_1134_REVNo5)
   1.06428e-06 prot_P49419 [peroxisome] + pmet_HMR_1134_REV [endoplasmic reticulum] → 20-COOH-LTB4 [endoplasmic reticulum] + H+ [endoplasmic reticulum] + NADH [endoplasmic reticulum]

20861. (reversible) (No1) (HMR_1146_REVNo1)
   1.14312e-06 prot_Q9BTZ2 [peroxisome] + pmet_HMR_1146_REV [cytosol] → 5-oxo-6-trans-LTB4 [cytosol] + H+ [cytosol] + NADPH [cytosol]

20862. (reversible) (No2) (HMR_1146_REVNo2)
   0.0059274 prot_P16152 [peroxisome] + pmet_HMR_1146_REV [cytosol] → 5-oxo-6-trans-LTB4 [cytosol] + H+ [cytosol] + NADPH [cytosol]

20863. (reversible) (No3) (HMR_1146_REVNo3)
   1.14312e-06 prot_O75828 [peroxisome] + pmet_HMR_1146_REV [cytosol] → 5-oxo-6-trans-LTB4 [cytosol] + H+ [cytosol] + NADPH [cytosol]

20864. (reversible) (No1) (HMR_1147_REVNo1)
   1.14312e-06 prot_Q9BTZ2 [peroxisome] + pmet_HMR_1147_REV [mitochondria] → 5-oxo-6-trans-LTB4 [mitochondria] + H+ [mitochondria] + NADPH [mitochondria]

20865. (reversible) (No2) (HMR_1147_REVNo2)
   0.0059274 prot_P16152 [peroxisome] + pmet_HMR_1147_REV [mitochondria] → 5-oxo-6-trans-LTB4 [mitochondria] + H+ [mitochondria] + NADPH [mitochondria]

20866. (reversible) (No3) (HMR_1147_REVNo3)
   1.14312e-06 prot_O75828 [peroxisome] + pmet_HMR_1147_REV [mitochondria] → 5-oxo-6-trans-LTB4 [mitochondria] + H+ [mitochondria] + NADPH [mitochondria]

20867. (reversible) (No1) (HMR_1149_REVNo1)
   6.94444e-05 prot_Q9HB55 [peroxisome] + pmet_HMR_1149_REV [cytosol] → 5-oxo-6-trans-LTB4 [cytosol] + H+ [cytosol] + NADPH [cytosol]

20868. (reversible) (No2) (HMR_1149_REVNo2)
   6.94444e-05 prot_P10635 [peroxisome] + pmet_HMR_1149_REV [cytosol] → 5-oxo-6-trans-LTB4 [cytosol] + H+ [cytosol] + NADPH [cytosol]

20869. (reversible) (No3) (HMR_1149_REVNo3)
   6.94444e-05 prot_P20815 [peroxisome] + pmet_HMR_1149_REV [cytosol] → 5-oxo-6-trans-LTB4 [cytosol] + H+ [cytosol] + NADPH [cytosol]

20870. (reversible) (No4) (HMR_1149_REVNo4)
   6.94444e-05 prot_P33260 [peroxisome] + pmet_HMR_1149_REV [cytosol] → 5-oxo-6-trans-LTB4 [cytosol] + H+ [cytosol] + NADPH [cytosol]

20871. (reversible) (No5) (HMR_1149_REVNo5)
   2.89352e-06 prot_P05181 [peroxisome] + pmet_HMR_1149_REV [cytosol] → 5-oxo-6-trans-LTB4 [cytosol] + H+ [cytosol] + NADPH [cytosol]

20872. (reversible) (No6) (HMR_1149_REVNo6)
   6.94444e-05 prot_P51589 [peroxisome] + pmet_HMR_1149_REV [cytosol] → 5-oxo-6-trans-LTB4 [cytosol] + H+ [cytosol] + NADPH [cytosol]

20873. (reversible) (No7) (HMR_1149_REVNo7)
   3.53564e-06 prot_P11511 [peroxisome] + pmet_HMR_1149_REV [cytosol] → 5-oxo-6-trans-LTB4 [cytosol] + H+ [cytosol] + NADPH [cytosol]

20874. (reversible) (No8) (HMR_1149_REVNo8)
   6.94444e-05 prot_Q16678 [peroxisome] + pmet_HMR_1149_REV [cytosol] → 5-oxo-6-trans-LTB4 [cytosol] + H+ [cytosol] + NADPH [cytosol]

20875. (reversible) (No9) (HMR_1149_REVNo9)
   4.77563e-08 prot_P11712 [peroxisome] + pmet_HMR_1149_REV [cytosol] → 5-oxo-6-trans-LTB4 [cytosol] + H+ [cytosol] + NADPH [cytosol]

20876. (reversible) (No10) (HMR_1149_REVNo10)
   6.94444e-05 prot_P10632 [peroxisome] + pmet_HMR_1149_REV [cytosol] → 5-oxo-6-trans-LTB4 [cytosol] + H+ [cytosol] + NADPH [cytosol]

20877. (reversible) (No11) (HMR_1149_REVNo11)
   6.94444e-05 prot_P04798 [peroxisome] + pmet_HMR_1149_REV [cytosol] → 5-oxo-6-trans-LTB4 [cytosol] + H+ [cytosol] + NADPH [cytosol]

20878. (reversible) (No12) (HMR_1149_REVNo12)
   6.94444e-05 prot_P05177 [peroxisome] + pmet_HMR_1149_REV [cytosol] → 5-oxo-6-trans-LTB4 [cytosol] + H+ [cytosol] + NADPH [cytosol]

20879. (reversible) (No13) (HMR_1149_REVNo13)
   6.94444e-05 prot_P13584 [peroxisome] + pmet_HMR_1149_REV [cytosol] → 5-oxo-6-trans-LTB4 [cytosol] + H+ [cytosol] + NADPH [cytosol]

20880. (reversible) (No14) (HMR_1149_REVNo14)
   6.94444e-05 prot_Q7Z449 [peroxisome] + pmet_HMR_1149_REV [cytosol] → 5-oxo-6-trans-LTB4 [cytosol] + H+ [cytosol] + NADPH [cytosol]

20881. (reversible) (No15) (HMR_1149_REVNo15)
   2.89352e-06 prot_P08684 [peroxisome] + pmet_HMR_1149_REV [cytosol] → 5-oxo-6-trans-LTB4 [cytosol] + H+ [cytosol] + NADPH [cytosol]

20882. (reversible) (No16) (HMR_1149_REVNo16)
   6.94444e-05 prot_P24462 [peroxisome] + pmet_HMR_1149_REV [cytosol] → 5-oxo-6-trans-LTB4 [cytosol] + H+ [cytosol] + NADPH [cytosol]

20883. (reversible) (No17) (HMR_1149_REVNo17)
   6.94444e-05 prot_Q96SQ9 [peroxisome] + pmet_HMR_1149_REV [cytosol] → 5-oxo-6-trans-LTB4 [cytosol] + H+ [cytosol] + NADPH [cytosol]

20884. (reversible) (No18) (HMR_1149_REVNo18)
   2.89352e-06 prot_Q9HBI6 [peroxisome] + pmet_HMR_1149_REV [cytosol] → 5-oxo-6-trans-LTB4 [cytosol] + H+ [cytosol] + NADPH [cytosol]

20885. (reversible) (No19) (HMR_1149_REVNo19)
   6.94444e-05 prot_Q86W10 [peroxisome] + pmet_HMR_1149_REV [cytosol] → 5-oxo-6-trans-LTB4 [cytosol] + H+ [cytosol] + NADPH [cytosol]

20886. (reversible) (No20) (HMR_1149_REVNo20)
   6.94444e-05 prot_Q9HCS2 [peroxisome] + pmet_HMR_1149_REV [cytosol] → 5-oxo-6-trans-LTB4 [cytosol] + H+ [cytosol] + NADPH [cytosol]

20887. (reversible) (No21) (HMR_1149_REVNo21)
   6.94444e-05 prot_Q8N118 [peroxisome] + pmet_HMR_1149_REV [cytosol] → 5-oxo-6-trans-LTB4 [cytosol] + H+ [cytosol] + NADPH [cytosol]

20888. (reversible) (No22) (HMR_1149_REVNo22)
   6.94444e-05 prot_P98187 [peroxisome] + pmet_HMR_1149_REV [cytosol] → 5-oxo-6-trans-LTB4 [cytosol] + H+ [cytosol] + NADPH [cytosol]

20889. (reversible) (No23) (HMR_1149_REVNo23)
   2.89352e-06 prot_P20813 [peroxisome] + pmet_HMR_1149_REV [cytosol] → 5-oxo-6-trans-LTB4 [cytosol] + H+ [cytosol] + NADPH [cytosol]

20890. (reversible) (No24) (HMR_1149_REVNo24)
   6.94444e-05 prot_P24903 [peroxisome] + pmet_HMR_1149_REV [cytosol] → 5-oxo-6-trans-LTB4 [cytosol] + H+ [cytosol] + NADPH [cytosol]

20891. (reversible) (No25) (HMR_1149_REVNo25)
   6.94444e-05 prot_Q16696 [peroxisome] + pmet_HMR_1149_REV [cytosol] → 5-oxo-6-trans-LTB4 [cytosol] + H+ [cytosol] + NADPH [cytosol]

20892. (reversible) (No26) (HMR_1149_REVNo26)
   6.94444e-05 prot_P20853 [peroxisome] + pmet_HMR_1149_REV [cytosol] → 5-oxo-6-trans-LTB4 [cytosol] + H+ [cytosol] + NADPH [cytosol]

20893. (reversible) (No27) (HMR_1149_REVNo27)
   2.89352e-06 prot_P11509 [peroxisome] + pmet_HMR_1149_REV [cytosol] → 5-oxo-6-trans-LTB4 [cytosol] + H+ [cytosol] + NADPH [cytosol]

20894. (reversible) (No1) (HMR_1150_REVNo1)
   6.94444e-05 prot_Q9HB55 [peroxisome] + pmet_HMR_1150_REV [mitochondria] → 5-oxo-6-trans-LTB4 [mitochondria] + H+ [mitochondria] + NADPH [mitochondria]

20895. (reversible) (No2) (HMR_1150_REVNo2)
   6.94444e-05 prot_P10635 [peroxisome] + pmet_HMR_1150_REV [mitochondria] → 5-oxo-6-trans-LTB4 [mitochondria] + H+ [mitochondria] + NADPH [mitochondria]

20896. (reversible) (No3) (HMR_1150_REVNo3)
   6.94444e-05 prot_P20815 [peroxisome] + pmet_HMR_1150_REV [mitochondria] → 5-oxo-6-trans-LTB4 [mitochondria] + H+ [mitochondria] + NADPH [mitochondria]

20897. (reversible) (No4) (HMR_1150_REVNo4)
   6.94444e-05 prot_P33260 [peroxisome] + pmet_HMR_1150_REV [mitochondria] → 5-oxo-6-trans-LTB4 [mitochondria] + H+ [mitochondria] + NADPH [mitochondria]

20898. (reversible) (No5) (HMR_1150_REVNo5)
   2.89352e-06 prot_P05181 [peroxisome] + pmet_HMR_1150_REV [mitochondria] → 5-oxo-6-trans-LTB4 [mitochondria] + H+ [mitochondria] + NADPH [mitochondria]

20899. (reversible) (No6) (HMR_1150_REVNo6)
   6.94444e-05 prot_P51589 [peroxisome] + pmet_HMR_1150_REV [mitochondria] → 5-oxo-6-trans-LTB4 [mitochondria] + H+ [mitochondria] + NADPH [mitochondria]

20900. (reversible) (No7) (HMR_1150_REVNo7)
   3.53564e-06 prot_P11511 [peroxisome] + pmet_HMR_1150_REV [mitochondria] → 5-oxo-6-trans-LTB4 [mitochondria] + H+ [mitochondria] + NADPH [mitochondria]

20901. (reversible) (No8) (HMR_1150_REVNo8)
   6.94444e-05 prot_Q16678 [peroxisome] + pmet_HMR_1150_REV [mitochondria] → 5-oxo-6-trans-LTB4 [mitochondria] + H+ [mitochondria] + NADPH [mitochondria]

20902. (reversible) (No9) (HMR_1150_REVNo9)
   4.77563e-08 prot_P11712 [peroxisome] + pmet_HMR_1150_REV [mitochondria] → 5-oxo-6-trans-LTB4 [mitochondria] + H+ [mitochondria] + NADPH [mitochondria]

20903. (reversible) (No10) (HMR_1150_REVNo10)
   6.94444e-05 prot_P10632 [peroxisome] + pmet_HMR_1150_REV [mitochondria] → 5-oxo-6-trans-LTB4 [mitochondria] + H+ [mitochondria] + NADPH [mitochondria]

20904. (reversible) (No11) (HMR_1150_REVNo11)
   6.94444e-05 prot_P04798 [peroxisome] + pmet_HMR_1150_REV [mitochondria] → 5-oxo-6-trans-LTB4 [mitochondria] + H+ [mitochondria] + NADPH [mitochondria]

20905. (reversible) (No12) (HMR_1150_REVNo12)
   6.94444e-05 prot_P05177 [peroxisome] + pmet_HMR_1150_REV [mitochondria] → 5-oxo-6-trans-LTB4 [mitochondria] + H+ [mitochondria] + NADPH [mitochondria]

20906. (reversible) (No13) (HMR_1150_REVNo13)
   6.94444e-05 prot_P13584 [peroxisome] + pmet_HMR_1150_REV [mitochondria] → 5-oxo-6-trans-LTB4 [mitochondria] + H+ [mitochondria] + NADPH [mitochondria]

20907. (reversible) (No14) (HMR_1150_REVNo14)
   6.94444e-05 prot_Q7Z449 [peroxisome] + pmet_HMR_1150_REV [mitochondria] → 5-oxo-6-trans-LTB4 [mitochondria] + H+ [mitochondria] + NADPH [mitochondria]

20908. (reversible) (No15) (HMR_1150_REVNo15)
   2.89352e-06 prot_P08684 [peroxisome] + pmet_HMR_1150_REV [mitochondria] → 5-oxo-6-trans-LTB4 [mitochondria] + H+ [mitochondria] + NADPH [mitochondria]

20909. (reversible) (No16) (HMR_1150_REVNo16)
   6.94444e-05 prot_P24462 [peroxisome] + pmet_HMR_1150_REV [mitochondria] → 5-oxo-6-trans-LTB4 [mitochondria] + H+ [mitochondria] + NADPH [mitochondria]

20910. (reversible) (No17) (HMR_1150_REVNo17)
   6.94444e-05 prot_Q96SQ9 [peroxisome] + pmet_HMR_1150_REV [mitochondria] → 5-oxo-6-trans-LTB4 [mitochondria] + H+ [mitochondria] + NADPH [mitochondria]

20911. (reversible) (No18) (HMR_1150_REVNo18)
   2.89352e-06 prot_Q9HBI6 [peroxisome] + pmet_HMR_1150_REV [mitochondria] → 5-oxo-6-trans-LTB4 [mitochondria] + H+ [mitochondria] + NADPH [mitochondria]

20912. (reversible) (No19) (HMR_1150_REVNo19)
   6.94444e-05 prot_Q86W10 [peroxisome] + pmet_HMR_1150_REV [mitochondria] → 5-oxo-6-trans-LTB4 [mitochondria] + H+ [mitochondria] + NADPH [mitochondria]

20913. (reversible) (No20) (HMR_1150_REVNo20)
   6.94444e-05 prot_Q9HCS2 [peroxisome] + pmet_HMR_1150_REV [mitochondria] → 5-oxo-6-trans-LTB4 [mitochondria] + H+ [mitochondria] + NADPH [mitochondria]

20914. (reversible) (No21) (HMR_1150_REVNo21)
   6.94444e-05 prot_Q8N118 [peroxisome] + pmet_HMR_1150_REV [mitochondria] → 5-oxo-6-trans-LTB4 [mitochondria] + H+ [mitochondria] + NADPH [mitochondria]

20915. (reversible) (No22) (HMR_1150_REVNo22)
   6.94444e-05 prot_P98187 [peroxisome] + pmet_HMR_1150_REV [mitochondria] → 5-oxo-6-trans-LTB4 [mitochondria] + H+ [mitochondria] + NADPH [mitochondria]

20916. (reversible) (No23) (HMR_1150_REVNo23)
   2.89352e-06 prot_P20813 [peroxisome] + pmet_HMR_1150_REV [mitochondria] → 5-oxo-6-trans-LTB4 [mitochondria] + H+ [mitochondria] + NADPH [mitochondria]

20917. (reversible) (No24) (HMR_1150_REVNo24)
   6.94444e-05 prot_P24903 [peroxisome] + pmet_HMR_1150_REV [mitochondria] → 5-oxo-6-trans-LTB4 [mitochondria] + H+ [mitochondria] + NADPH [mitochondria]

20918. (reversible) (No25) (HMR_1150_REVNo25)
   6.94444e-05 prot_Q16696 [peroxisome] + pmet_HMR_1150_REV [mitochondria] → 5-oxo-6-trans-LTB4 [mitochondria] + H+ [mitochondria] + NADPH [mitochondria]

20919. (reversible) (No26) (HMR_1150_REVNo26)
   6.94444e-05 prot_P20853 [peroxisome] + pmet_HMR_1150_REV [mitochondria] → 5-oxo-6-trans-LTB4 [mitochondria] + H+ [mitochondria] + NADPH [mitochondria]

20920. (reversible) (No27) (HMR_1150_REVNo27)
   2.89352e-06 prot_P11509 [peroxisome] + pmet_HMR_1150_REV [mitochondria] → 5-oxo-6-trans-LTB4 [mitochondria] + H+ [mitochondria] + NADPH [mitochondria]

20921. (reversible) (No1) (HMR_1151_REVNo1)
   6.94444e-05 prot_Q9HB55 [peroxisome] + pmet_HMR_1151_REV [endoplasmic reticulum] → 5-oxo-6-trans-LTB4 [endoplasmic reticulum] + H+ [endoplasmic reticulum] + NADPH [endoplasmic reticulum]

20922. (reversible) (No2) (HMR_1151_REVNo2)
   6.94444e-05 prot_P10635 [peroxisome] + pmet_HMR_1151_REV [endoplasmic reticulum] → 5-oxo-6-trans-LTB4 [endoplasmic reticulum] + H+ [endoplasmic reticulum] + NADPH [endoplasmic reticulum]

20923. (reversible) (No3) (HMR_1151_REVNo3)
   6.94444e-05 prot_P20815 [peroxisome] + pmet_HMR_1151_REV [endoplasmic reticulum] → 5-oxo-6-trans-LTB4 [endoplasmic reticulum] + H+ [endoplasmic reticulum] + NADPH [endoplasmic reticulum]

20924. (reversible) (No4) (HMR_1151_REVNo4)
   6.94444e-05 prot_P33260 [peroxisome] + pmet_HMR_1151_REV [endoplasmic reticulum] → 5-oxo-6-trans-LTB4 [endoplasmic reticulum] + H+ [endoplasmic reticulum] + NADPH [endoplasmic reticulum]

20925. (reversible) (No5) (HMR_1151_REVNo5)
   2.89352e-06 prot_P05181 [peroxisome] + pmet_HMR_1151_REV [endoplasmic reticulum] → 5-oxo-6-trans-LTB4 [endoplasmic reticulum] + H+ [endoplasmic reticulum] + NADPH [endoplasmic reticulum]

20926. (reversible) (No6) (HMR_1151_REVNo6)
   6.94444e-05 prot_P51589 [peroxisome] + pmet_HMR_1151_REV [endoplasmic reticulum] → 5-oxo-6-trans-LTB4 [endoplasmic reticulum] + H+ [endoplasmic reticulum] + NADPH [endoplasmic reticulum]

20927. (reversible) (No7) (HMR_1151_REVNo7)
   3.53564e-06 prot_P11511 [peroxisome] + pmet_HMR_1151_REV [endoplasmic reticulum] → 5-oxo-6-trans-LTB4 [endoplasmic reticulum] + H+ [endoplasmic reticulum] + NADPH [endoplasmic reticulum]

20928. (reversible) (No8) (HMR_1151_REVNo8)
   6.94444e-05 prot_Q16678 [peroxisome] + pmet_HMR_1151_REV [endoplasmic reticulum] → 5-oxo-6-trans-LTB4 [endoplasmic reticulum] + H+ [endoplasmic reticulum] + NADPH [endoplasmic reticulum]

20929. (reversible) (No9) (HMR_1151_REVNo9)
   4.77563e-08 prot_P11712 [peroxisome] + pmet_HMR_1151_REV [endoplasmic reticulum] → 5-oxo-6-trans-LTB4 [endoplasmic reticulum] + H+ [endoplasmic reticulum] + NADPH [endoplasmic reticulum]

20930. (reversible) (No10) (HMR_1151_REVNo10)
   6.94444e-05 prot_P10632 [peroxisome] + pmet_HMR_1151_REV [endoplasmic reticulum] → 5-oxo-6-trans-LTB4 [endoplasmic reticulum] + H+ [endoplasmic reticulum] + NADPH [endoplasmic reticulum]

20931. (reversible) (No11) (HMR_1151_REVNo11)
   6.94444e-05 prot_P04798 [peroxisome] + pmet_HMR_1151_REV [endoplasmic reticulum] → 5-oxo-6-trans-LTB4 [endoplasmic reticulum] + H+ [endoplasmic reticulum] + NADPH [endoplasmic reticulum]

20932. (reversible) (No12) (HMR_1151_REVNo12)
   6.94444e-05 prot_P05177 [peroxisome] + pmet_HMR_1151_REV [endoplasmic reticulum] → 5-oxo-6-trans-LTB4 [endoplasmic reticulum] + H+ [endoplasmic reticulum] + NADPH [endoplasmic reticulum]

20933. (reversible) (No13) (HMR_1151_REVNo13)
   6.94444e-05 prot_P13584 [peroxisome] + pmet_HMR_1151_REV [endoplasmic reticulum] → 5-oxo-6-trans-LTB4 [endoplasmic reticulum] + H+ [endoplasmic reticulum] + NADPH [endoplasmic reticulum]

20934. (reversible) (No14) (HMR_1151_REVNo14)
   6.94444e-05 prot_Q7Z449 [peroxisome] + pmet_HMR_1151_REV [endoplasmic reticulum] → 5-oxo-6-trans-LTB4 [endoplasmic reticulum] + H+ [endoplasmic reticulum] + NADPH [endoplasmic reticulum]

20935. (reversible) (No15) (HMR_1151_REVNo15)
   2.89352e-06 prot_P08684 [peroxisome] + pmet_HMR_1151_REV [endoplasmic reticulum] → 5-oxo-6-trans-LTB4 [endoplasmic reticulum] + H+ [endoplasmic reticulum] + NADPH [endoplasmic reticulum]

20936. (reversible) (No16) (HMR_1151_REVNo16)
   6.94444e-05 prot_P24462 [peroxisome] + pmet_HMR_1151_REV [endoplasmic reticulum] → 5-oxo-6-trans-LTB4 [endoplasmic reticulum] + H+ [endoplasmic reticulum] + NADPH [endoplasmic reticulum]

20937. (reversible) (No17) (HMR_1151_REVNo17)
   6.94444e-05 prot_Q96SQ9 [peroxisome] + pmet_HMR_1151_REV [endoplasmic reticulum] → 5-oxo-6-trans-LTB4 [endoplasmic reticulum] + H+ [endoplasmic reticulum] + NADPH [endoplasmic reticulum]

20938. (reversible) (No18) (HMR_1151_REVNo18)
   2.89352e-06 prot_Q9HBI6 [peroxisome] + pmet_HMR_1151_REV [endoplasmic reticulum] → 5-oxo-6-trans-LTB4 [endoplasmic reticulum] + H+ [endoplasmic reticulum] + NADPH [endoplasmic reticulum]

20939. (reversible) (No19) (HMR_1151_REVNo19)
   6.94444e-05 prot_Q86W10 [peroxisome] + pmet_HMR_1151_REV [endoplasmic reticulum] → 5-oxo-6-trans-LTB4 [endoplasmic reticulum] + H+ [endoplasmic reticulum] + NADPH [endoplasmic reticulum]

20940. (reversible) (No20) (HMR_1151_REVNo20)
   6.94444e-05 prot_Q9HCS2 [peroxisome] + pmet_HMR_1151_REV [endoplasmic reticulum] → 5-oxo-6-trans-LTB4 [endoplasmic reticulum] + H+ [endoplasmic reticulum] + NADPH [endoplasmic reticulum]

20941. (reversible) (No21) (HMR_1151_REVNo21)
   6.94444e-05 prot_Q8N118 [peroxisome] + pmet_HMR_1151_REV [endoplasmic reticulum] → 5-oxo-6-trans-LTB4 [endoplasmic reticulum] + H+ [endoplasmic reticulum] + NADPH [endoplasmic reticulum]

20942. (reversible) (No22) (HMR_1151_REVNo22)
   6.94444e-05 prot_P98187 [peroxisome] + pmet_HMR_1151_REV [endoplasmic reticulum] → 5-oxo-6-trans-LTB4 [endoplasmic reticulum] + H+ [endoplasmic reticulum] + NADPH [endoplasmic reticulum]

20943. (reversible) (No23) (HMR_1151_REVNo23)
   2.89352e-06 prot_P20813 [peroxisome] + pmet_HMR_1151_REV [endoplasmic reticulum] → 5-oxo-6-trans-LTB4 [endoplasmic reticulum] + H+ [endoplasmic reticulum] + NADPH [endoplasmic reticulum]

20944. (reversible) (No24) (HMR_1151_REVNo24)
   6.94444e-05 prot_P24903 [peroxisome] + pmet_HMR_1151_REV [endoplasmic reticulum] → 5-oxo-6-trans-LTB4 [endoplasmic reticulum] + H+ [endoplasmic reticulum] + NADPH [endoplasmic reticulum]

20945. (reversible) (No25) (HMR_1151_REVNo25)
   6.94444e-05 prot_Q16696 [peroxisome] + pmet_HMR_1151_REV [endoplasmic reticulum] → 5-oxo-6-trans-LTB4 [endoplasmic reticulum] + H+ [endoplasmic reticulum] + NADPH [endoplasmic reticulum]

20946. (reversible) (No26) (HMR_1151_REVNo26)
   6.94444e-05 prot_P20853 [peroxisome] + pmet_HMR_1151_REV [endoplasmic reticulum] → 5-oxo-6-trans-LTB4 [endoplasmic reticulum] + H+ [endoplasmic reticulum] + NADPH [endoplasmic reticulum]

20947. (reversible) (No27) (HMR_1151_REVNo27)
   2.89352e-06 prot_P11509 [peroxisome] + pmet_HMR_1151_REV [endoplasmic reticulum] → 5-oxo-6-trans-LTB4 [endoplasmic reticulum] + H+ [endoplasmic reticulum] + NADPH [endoplasmic reticulum]

20948. (reversible) (No1) (HMR_1153_REVNo1)
   6.94444e-05 prot_Q9HB55 [peroxisome] + pmet_HMR_1153_REV [cytosol] → 6,7-dihydro-5-oxo-LTB4 [cytosol] + H+ [cytosol] + NADPH [cytosol]

20949. (reversible) (No2) (HMR_1153_REVNo2)
   6.94444e-05 prot_P10635 [peroxisome] + pmet_HMR_1153_REV [cytosol] → 6,7-dihydro-5-oxo-LTB4 [cytosol] + H+ [cytosol] + NADPH [cytosol]

20950. (reversible) (No3) (HMR_1153_REVNo3)
   6.94444e-05 prot_P20815 [peroxisome] + pmet_HMR_1153_REV [cytosol] → 6,7-dihydro-5-oxo-LTB4 [cytosol] + H+ [cytosol] + NADPH [cytosol]

20951. (reversible) (No4) (HMR_1153_REVNo4)
   6.94444e-05 prot_P33260 [peroxisome] + pmet_HMR_1153_REV [cytosol] → 6,7-dihydro-5-oxo-LTB4 [cytosol] + H+ [cytosol] + NADPH [cytosol]

20952. (reversible) (No5) (HMR_1153_REVNo5)
   2.89352e-06 prot_P05181 [peroxisome] + pmet_HMR_1153_REV [cytosol] → 6,7-dihydro-5-oxo-LTB4 [cytosol] + H+ [cytosol] + NADPH [cytosol]

20953. (reversible) (No6) (HMR_1153_REVNo6)
   6.94444e-05 prot_P51589 [peroxisome] + pmet_HMR_1153_REV [cytosol] → 6,7-dihydro-5-oxo-LTB4 [cytosol] + H+ [cytosol] + NADPH [cytosol]

20954. (reversible) (No7) (HMR_1153_REVNo7)
   3.53564e-06 prot_P11511 [peroxisome] + pmet_HMR_1153_REV [cytosol] → 6,7-dihydro-5-oxo-LTB4 [cytosol] + H+ [cytosol] + NADPH [cytosol]

20955. (reversible) (No8) (HMR_1153_REVNo8)
   6.94444e-05 prot_Q16678 [peroxisome] + pmet_HMR_1153_REV [cytosol] → 6,7-dihydro-5-oxo-LTB4 [cytosol] + H+ [cytosol] + NADPH [cytosol]

20956. (reversible) (No9) (HMR_1153_REVNo9)
   4.77563e-08 prot_P11712 [peroxisome] + pmet_HMR_1153_REV [cytosol] → 6,7-dihydro-5-oxo-LTB4 [cytosol] + H+ [cytosol] + NADPH [cytosol]

20957. (reversible) (No10) (HMR_1153_REVNo10)
   6.94444e-05 prot_P10632 [peroxisome] + pmet_HMR_1153_REV [cytosol] → 6,7-dihydro-5-oxo-LTB4 [cytosol] + H+ [cytosol] + NADPH [cytosol]

20958. (reversible) (No11) (HMR_1153_REVNo11)
   6.94444e-05 prot_P04798 [peroxisome] + pmet_HMR_1153_REV [cytosol] → 6,7-dihydro-5-oxo-LTB4 [cytosol] + H+ [cytosol] + NADPH [cytosol]

20959. (reversible) (No12) (HMR_1153_REVNo12)
   6.94444e-05 prot_P05177 [peroxisome] + pmet_HMR_1153_REV [cytosol] → 6,7-dihydro-5-oxo-LTB4 [cytosol] + H+ [cytosol] + NADPH [cytosol]

20960. (reversible) (No13) (HMR_1153_REVNo13)
   6.94444e-05 prot_P13584 [peroxisome] + pmet_HMR_1153_REV [cytosol] → 6,7-dihydro-5-oxo-LTB4 [cytosol] + H+ [cytosol] + NADPH [cytosol]

20961. (reversible) (No14) (HMR_1153_REVNo14)
   6.94444e-05 prot_Q7Z449 [peroxisome] + pmet_HMR_1153_REV [cytosol] → 6,7-dihydro-5-oxo-LTB4 [cytosol] + H+ [cytosol] + NADPH [cytosol]

20962. (reversible) (No15) (HMR_1153_REVNo15)
   2.89352e-06 prot_P08684 [peroxisome] + pmet_HMR_1153_REV [cytosol] → 6,7-dihydro-5-oxo-LTB4 [cytosol] + H+ [cytosol] + NADPH [cytosol]

20963. (reversible) (No16) (HMR_1153_REVNo16)
   6.94444e-05 prot_P24462 [peroxisome] + pmet_HMR_1153_REV [cytosol] → 6,7-dihydro-5-oxo-LTB4 [cytosol] + H+ [cytosol] + NADPH [cytosol]